Transport, extracellular in Streptococcus agalactiae CCUG 44050 (part 3 of 3)
Subsystem of AGORA2 Streptococcus agalactiae CCUG 44050, a genome-scale metabolic model of Streptococcus agalactiae CCUG 44050, version 2.01. It holds 462 reactions and 115 genes.

302. transport of D-Glucuronate Norverapamil Glucuronide (NVERP_GLCt)
   Norverapamil Glucuronide [extracellular space] -> Norverapamil Glucuronide [cytosol]
   Genes: 1105261.3.1569_58.peg

303. beta-glucuronidase reaction product export Norverapamil (NVERPte)
   Norverapamil [cytosol] -> Norverapamil [extracellular space]

304. transport of D-Glucuronate N-Hydroxylated Phenacetin Glucuronide (N_OH_PHTN_GLCt)
   N-Hydroxylated Phenacetin Glucuronide [extracellular space] -> N-Hydroxylated Phenacetin Glucuronide [cytosol]
   Genes: 1105261.3.1569_58.peg

305. beta-glucuronidase reaction product export N-Hydroxylated Phenacetin (N_OH_PHTNte)
   N-Hydroxylated Phenacetin [cytosol] -> N-Hydroxylated Phenacetin [extracellular space]

306. O2 transport in via diffusion (O2t5i)
   O2 [extracellular space] -> O2 [cytosol]

307. transport of D-Glucuronate O-Desmethylepigalantamine Glucuronide (ODSM_EGLTMN_GLCt)
   O-Desmethylepigalantamine Glucuronide [extracellular space] -> O-Desmethylepigalantamine Glucuronide [cytosol]
   Genes: 1105261.3.1569_58.peg

308. beta-glucuronidase reaction product export O-Desmethylepigalantamine (ODSM_EGLTMNte)
   O-Desmethylepigalantamine [cytosol] -> O-Desmethylepigalantamine [extracellular space]

309. transport of D-Glucuronate O-Desmethylgalantamine Glucuronide (ODSM_GLTMN_GLCt)
   O-Desmethylgalantamine Glucuronide [extracellular space] -> O-Desmethylgalantamine Glucuronide [cytosol]
   Genes: 1105261.3.1569_58.peg

310. beta-glucuronidase reaction product export O-Desmethylgalantamine (ODSM_GLTMNte)
   O-Desmethylgalantamine [cytosol] -> O-Desmethylgalantamine [extracellular space]

311. transport of D-Glucuronate Etravarine Monohydroxylated Glucuronide (M7) (OH_ETR_GLCt)
   Etravarine Monohydroxylated Glucuronide (M7) [extracellular space] -> Etravarine Monohydroxylated Glucuronide (M7) [cytosol]
   Genes: 1105261.3.1569_58.peg

312. beta-glucuronidase reaction product export Etravarine Monohydroxylated (M1  M2  M3) (OH_ETRte)
   Etravarine Monohydroxylated (M1, M2, M3) [cytosol] -> Etravarine Monohydroxylated (M1, M2, M3) [extracellular space]

313. transport of D-Glucuronate Phenobarbital O-Glucuronide (OH_PBL_GLCt)
   Phenobarbital O-Glucuronide [extracellular space] -> Phenobarbital O-Glucuronide [cytosol]
   Genes: 1105261.3.1569_58.peg

314. beta-glucuronidase reaction product export P-Hydroxyphenobarbital (OH_PBLte)
   P-Hydroxyphenobarbital [cytosol] -> P-Hydroxyphenobarbital [extracellular space]

315. L-phenylalanine reversible transport via proton symport (PHEt2r)
   proton [extracellular space] + L-phenylalanine [extracellular space] <-> proton [cytosol] + L-phenylalanine [cytosol]

316. transport of D-Glucuronate 3-(3-hydroxyphenyl)propionate glucuronide (PHPPA_GLCt)
   3-(3-Hydroxyphenyl)Propionate Glucuronide [extracellular space] -> 3-(3-Hydroxyphenyl)Propionate Glucuronide [cytosol]
   Genes: 1105261.3.1569_58.peg

317. beta-glucuronidase reaction product export 3-(3-hydroxyphenyl)propionate (PHPPAte)
   p-hydroxyphenylpropionic acid [cytosol] -> p-hydroxyphenylpropionic acid [extracellular space]

318. transport of D-Glucuronate Phenacetin Glucuronide (PHTN_GLCt)
   Phenacetin Glucuronide [extracellular space] -> Phenacetin Glucuronide [cytosol]
   Genes: 1105261.3.1569_58.peg

319. phosphate transport via ABC system (PIabc), EC 3.6.3.27
   ATP [cytosol] + Water [cytosol] + hydrogenphosphate [extracellular space] -> ADP [cytosol] + proton [cytosol] + 2 hydrogenphosphate [cytosol]
   Genes: (SAG0068_RS119885 or SAG0068_RS120845) and (SAG0068_RS119880 or SAG0068_RS120840) and (SAG0068_RS119875 or SAG0068_RS120835) and (SAG0068_RS120830 or SAG0068_RS120825 or SAG0068_RS119870)

320. Pantothenate transport via ECF transporter (PNTOabc)
   ATP [cytosol] + Water [cytosol] + (R)-Pantothenate [extracellular space] -> ADP [cytosol] + proton [cytosol] + hydrogenphosphate [cytosol] + (R)-Pantothenate [cytosol]

321. transport of D-Glucuronate Probenecid Acyl Beta-D-Glucuronide (PROB_GLCt)
   Probenecid Acyl Beta-D-Glucuronide [extracellular space] -> Probenecid Acyl Beta-D-Glucuronide [cytosol]
   Genes: 1105261.3.1569_58.peg

322. beta-glucuronidase reaction product export Probenecid (PROBte)
   Probenecid [cytosol] -> Probenecid [extracellular space]

323. transport of D-Glucuronate Prontosil Glucuronide (PRONT_GLCt)
   Prontosil Glucuronide [extracellular space] -> Prontosil Glucuronide [cytosol]
   Genes: 1105261.3.1569_58.peg

324. beta-glucuronidase reaction product export Prontosil (PRONTte)
   Prontosil [cytosol] -> Prontosil [extracellular space]

325. transport of D-Glucuronate Propranolol Glucuronide (PROPL_GLCt)
   Propranolol Glucuronide [extracellular space] -> Propranolol Glucuronide [cytosol]
   Genes: 1105261.3.1569_58.peg

326. beta-glucuronidase reaction product export Propranolol (PROPLte)
   Propranolol [cytosol] -> Propranolol [extracellular space]

327. L-proline transport via ABC system (PROabc)
   ATP [cytosol] + Water [cytosol] + L-proline [extracellular space] -> ADP [cytosol] + proton [cytosol] + hydrogenphosphate [cytosol] + L-proline [cytosol]
   Genes: SAG0068_RS119325 or SAG0068_RS0111120

328. transport of D-Glucuronate Paroxetine Mii Glucuronide (PRX_MII_GLCt)
   Paroxetine Mii Glucuronide [extracellular space] -> Paroxetine Mii Glucuronide [cytosol]
   Genes: 1105261.3.1569_58.peg

329. beta-glucuronidase reaction product export Paroxetine Mii (PRX_MIIte)
   Paroxetine Mii [cytosol] -> Paroxetine Mii [extracellular space]

330. transport of D-Glucuronate Paroxetine Mi Glucuronide (PRX_MI_GLCt)
   Paroxetine Mi Glucuronide [extracellular space] -> Paroxetine Mi Glucuronide [cytosol]
   Genes: 1105261.3.1569_58.peg

331. beta-glucuronidase reaction product export Paroxetine Mi (PRX_MIte)
   Paroxetine Mi [cytosol] -> Paroxetine Mi [extracellular space]

332. Putrescine-ABC transport (PTRCabc), EC 3.6.3.31
   ATP [cytosol] + Water [cytosol] + Putrescine [extracellular space] -> ADP [cytosol] + proton [cytosol] + hydrogenphosphate [cytosol] + Putrescine [cytosol]
   Genes: unknown gene and SAG0068_RS118800 and SAG0068_RS118790 and SAG0068_RS118795 and unknown genes and SAG0068_RS118805

333. transport of D-Glucuronate pitavastatin-glucuronide (PTVSTGLUCt)
   pitavastatin-glucuronide [extracellular space] -> pitavastatin-glucuronide [cytosol]
   Genes: 1105261.3.1569_58.peg

334. beta-glucuronidase reaction product export pitavastatin (PTVSTte)
   pitavastatin [cytosol] -> pitavastatin [extracellular space]

335. transport of D-Glucuronate pravastatin glucuronide (PVSGLUCt)
   pravastatin glucuronide [extracellular space] -> pravastatin glucuronide [cytosol]
   Genes: 1105261.3.1569_58.peg

336. beta-glucuronidase reaction product export pravastatin (PVSte)
   pravastatin [cytosol] -> pravastatin [extracellular space]

337. transport of D-Glucuronate Lactam N-Glucuronide Of R406 (R406_GLCt)
   Lactam N-Glucuronide Of R406 [extracellular space] -> Lactam N-Glucuronide Of R406 [cytosol]
   Genes: 1105261.3.1569_58.peg

338. beta-glucuronidase reaction product export R406 (R406te)
   R406 [cytosol] -> R406 [extracellular space]

339. transport of D-Glucuronate Glucuronide R529 (R529_GLCt)
   Glucuronide R529 [extracellular space] -> Glucuronide R529 [cytosol]
   Genes: 1105261.3.1569_58.peg

340. beta-glucuronidase reaction product export R529 (R529te)
   R529 [cytosol] -> R529 [extracellular space]

341. Transport of regorafenib-glucuronide (REGFNB_GLCt)
   regorafenib-N-ß-glucuronide [extracellular space] -> regorafenib-N-ß-glucuronide [cytosol]
   Genes: 1105261.3.1569_58.peg

342. beta-glucuronidase reaction product export regorafenib (REGFNBte)
   Regorafenib [cytosol] -> Regorafenib [extracellular space]

343. transport of D-Glucuronate Repaglinide Acyl-Beta-D-Glucuronide (REP_GLCt)
   Repaglinide Acyl-Beta-D-Glucuronide [extracellular space] -> Repaglinide Acyl-Beta-D-Glucuronide [cytosol]
   Genes: 1105261.3.1569_58.peg

344. beta-glucuronidase reaction product export Repaglinide (REPte)
   Repaglinide [cytosol] -> Repaglinide [extracellular space]

345. riboflavin transport in via proton symport reversible (RIBFLVt2r)
   proton [extracellular space] + Riboflavin [extracellular space] <-> proton [cytosol] + Riboflavin [cytosol]
   Genes: SAG0068_RS116550

346. transport of D-Glucuronate SKF 104557 Carbamyl Glucuronide (RPN_104557_CB_GLCt)
   SKF 104557 Carbamyl Glucuronide [extracellular space] -> SKF 104557 Carbamyl Glucuronide [cytosol]
   Genes: 1105261.3.1569_58.peg

347. beta-glucuronidase reaction product export SKF 104557  (N-Despropyl Ropinirole) (RPN_104557te)
   SKF 104557 (N-Despropyl Ropinirole) [cytosol] -> SKF 104557 (N-Despropyl Ropinirole) [extracellular space]

348. transport of D-Glucuronate SKF 96990 Glucuronide (RPN_96990_GLCt)
   SKF 96990 Glucuronide [extracellular space] -> SKF 96990 Glucuronide [cytosol]
   Genes: 1105261.3.1569_58.peg

349. beta-glucuronidase reaction product export SKF 96990 (RPN_96990te)
   SKF 96990 [cytosol] -> SKF 96990 [extracellular space]

350. transport of D-Glucuronate SKF 89124 Glucuronide (RPN_OH_GLCt)
   SKF 89124 Glucuronide [extracellular space] -> SKF 89124 Glucuronide [cytosol]
   Genes: 1105261.3.1569_58.peg

351. beta-glucuronidase reaction product export Hydroxy Ropinirole (RPN_OHte)
   Hydroxy Ropinirole [cytosol] -> Hydroxy Ropinirole [extracellular space]

352. transport of D-Glucuronate rosuvastatin-glucuronide (RSVGLUCt)
   rosuvastatin-glucuronide [extracellular space] -> rosuvastatin-glucuronide [cytosol]
   Genes: 1105261.3.1569_58.peg

353. beta-glucuronidase reaction product export rosuvastatin (RSVte)
   rosuvastatin [cytosol] -> rosuvastatin [extracellular space]

354. transport of D-Glucuronate R-6-Hydroxywarfarin Glucuronate (R_6OH_WARF_GLCt)
   R-6-Hydroxywarfarin Glucuronate [extracellular space] -> R-6-Hydroxywarfarin Glucuronate [cytosol]
   Genes: 1105261.3.1569_58.peg

355. beta-glucuronidase reaction product export R-6-Hydroxywarfarin (R_6OH_WARFte)
   R-6-Hydroxywarfarin [cytosol] -> R-6-Hydroxywarfarin [extracellular space]

356. transport of D-Glucuronate R-7-Hydroxy Warfarin Glucuronate (R_7OH_WARF_GLCt)
   R-7-Hydroxy Warfarin Glucuronate [extracellular space] -> R-7-Hydroxy Warfarin Glucuronate [cytosol]
   Genes: 1105261.3.1569_58.peg

357. beta-glucuronidase reaction product export R-7-Hydroxywarfarin (R_7OH_WARFte)
   R-7-Hydroxywarfarin [cytosol] -> R-7-Hydroxywarfarin [extracellular space]

358. transport of D-Glucuronate R-8-Hydroxywarfarin Glucuronate (R_8OH_WARF_GLCt)
   R-8-Hydroxywarfarin Glucuronate [extracellular space] -> R-8-Hydroxywarfarin Glucuronate [cytosol]
   Genes: 1105261.3.1569_58.peg

359. beta-glucuronidase reaction product export R-8-Hydroxywarfarin (R_8OH_WARFte)
   R-8-Hydroxywarfarin [cytosol] -> R-8-Hydroxywarfarin [extracellular space]

360. salicin transport via PEP:Pyr PTS (SALCpts)
   Phosphoenolpyruvate [cytosol] + Salicin [extracellular space] -> Pyruvate [cytosol] + Salicin 6-phosphate [cytosol]
   Genes: (SAG0068_RS114475 or SAG0068_RS113410) and unknown gene and (SAG0068_RS113410 or SAG0068_RS114475) and (SAG0068_RS114475 or SAG0068_RS113410) and SAG0068_RS114630

361. D sorbitol transport via PEPPyr PTS (SBTpts)
   Phosphoenolpyruvate [cytosol] + D-glucitol [extracellular space] -> Pyruvate [cytosol] + D-Sorbitol 6-phosphate [cytosol]
   Genes: unknown genes and SAG0068_RS114630

362. beta-glucuronidase reaction product export Sb-611855 (Intermediate Of M3) (SB_611855te)
   Sb-611855 (Intermediate Of M3) [cytosol] -> Sb-611855 (Intermediate Of M3) [extracellular space]

363. beta-glucuronidase reaction product export Sb_Y (Intermediate Of M4) (SB_Yte)
   Sb_Y (Intermediate Of M4) [cytosol] -> Sb_Y (Intermediate Of M4) [extracellular space]

364. transport of D-Glucuronate SCH 488128 (SCH_488128t)
   SCH 488128 [extracellular space] -> SCH 488128 [cytosol]
   Genes: 1105261.3.1569_58.peg

365. transport of D-Glucuronate SCH 57871 Glucuronide (SCH_57871_GLCt)
   SCH 57871 Glucuronide [extracellular space] -> SCH 57871 Glucuronide [cytosol]
   Genes: 1105261.3.1569_58.peg

366. beta-glucuronidase reaction product export SCH 57871 (SCH_57871te)
   SCH 57871 [cytosol] -> SCH 57871 [extracellular space]

367. L-serine reversible transport via proton symport (SERt2r)
   proton [extracellular space] + L-serine [extracellular space] <-> proton [cytosol] + L-serine [cytosol]

368. transport of D-Glucuronate Nw 1689 Acyl Glucuronide (SFND_1689_GLCt)
   Nw 1689 Acyl Glucuronide [extracellular space] -> Nw 1689 Acyl Glucuronide [cytosol]
   Genes: 1105261.3.1569_58.peg

369. beta-glucuronidase reaction product export Nw 1689 (N-Dealkylated Safinamide) (SFND_1689te)
   Nw 1689 (N-Dealkylated Safinamide) [cytosol] -> Nw 1689 (N-Dealkylated Safinamide) [extracellular space]

370. transport of D-Glucuronate Sulfathiazole Glucuronide (SFTZ_GLCt)
   Sulfathiazole Glucuronide [extracellular space] -> Sulfathiazole Glucuronide [cytosol]
   Genes: 1105261.3.1569_58.peg

371. beta-glucuronidase reaction product export Sulfathiazole (SFTZte)
   Sulfathiazole [cytosol] -> Sulfathiazole [extracellular space]

372. transport of D-Glucuronate simvastatin-acyl-glucuronide (SIMVGLUCt)
   simvastatin-acyl-glucuronide [extracellular space] -> simvastatin-acyl-glucuronide [cytosol]
   Genes: 1105261.3.1569_58.peg

373. transport of D-Glucuronate 2-Sulfamoylacetylphenol Glucuronide (SMAP_GLCt)
   2-Sulfamoylacetylphenol Glucuronide [extracellular space] -> 2-Sulfamoylacetylphenol Glucuronide [cytosol]
   Genes: 1105261.3.1569_58.peg

374. beta-glucuronidase reaction product export 2-Sulfamoylacetylphenol (SMAPte)
   2-Sulfamoylacetylphenol [cytosol] -> 2-Sulfamoylacetylphenol [extracellular space]

375. beta-glucuronidase reaction product export simvastatin dihydroxy acid form (SMVACIDte)
   simvastatin dihydroxy acid form [cytosol] -> simvastatin dihydroxy acid form [extracellular space]

376. transport of D-Glucuronate SN38 glucuronide (SN38Gt)
   SN38 glucuronide [extracellular space] -> SN38 glucuronide [cytosol]
   Genes: 1105261.3.1569_58.peg

377. beta-glucuronidase reaction product export SN-38 (active metabolite of irinotecan) (SN38te)
   SN-38 [cytosol] -> SN-38 [extracellular space]

378. sulfate transport in via proton symport (SO4t2)
   proton [extracellular space] + sulfate [extracellular space] <-> proton [cytosol] + sulfate [cytosol]

379. spermidine transport via ABC system (SPMDabc), EC 3.6.3.31
   ATP [cytosol] + Water [cytosol] + Spermidine [extracellular space] -> ADP [cytosol] + proton [cytosol] + hydrogenphosphate [cytosol] + Spermidine [cytosol]
   Genes: unknown gene and SAG0068_RS118800 and SAG0068_RS118790 and SAG0068_RS118795 and unknown genes and SAG0068_RS118805

380. transport of D-Glucuronate Sulfinpyrazone Glucuronide (SPZ_GLCt)
   Sulfinpyrazone Glucuronide [extracellular space] -> Sulfinpyrazone Glucuronide [cytosol]
   Genes: 1105261.3.1569_58.peg

381. transport of D-Glucuronate Sulfinpyrazone Sulfone Glucuronide (SPZ_SFN_GLCt)
   Sulfinpyrazone Sulfone Glucuronide [extracellular space] -> Sulfinpyrazone Sulfone Glucuronide [cytosol]
   Genes: 1105261.3.1569_58.peg

382. beta-glucuronidase reaction product export Sulfinpyrazone Sulfone (SPZ_SFNte)
   Sulfinpyrazone Sulfone [cytosol] -> Sulfinpyrazone Sulfone [extracellular space]

383. beta-glucuronidase reaction product export Sulfinpyrazone (SPZte)
   Sulfinpyrazone [cytosol] -> Sulfinpyrazone [extracellular space]

384. transport of D-Glucuronate Sitagliptin M3 (Ether Glucuronide Conjugate Of A Hydroxylated Derivative) (STG_M3t)
   Sitagliptin M3 (Ether Glucuronide Conjugate Of A Hydroxylated Derivative) [extracellular space] -> Sitagliptin M3 (Ether Glucuronide Conjugate Of A Hydroxylated Derivative) [cytosol]
   Genes: 1105261.3.1569_58.peg

385. transport of D-Glucuronate Sitagliptin M4 (N-Carbomyl Glucuronide Conjugate) (STG_M4t)
   Sitagliptin M4 (N-Carbomyl Glucuronide Conjugate) [extracellular space] -> Sitagliptin M4 (N-Carbomyl Glucuronide Conjugate) [cytosol]
   Genes: 1105261.3.1569_58.peg

386. beta-glucuronidase reaction product export Sitagliptin (STGte)
   Sitagliptin [cytosol] -> Sitagliptin [extracellular space]

387. Succinate transport via diffusion (SUCCt)
   Succinate [cytosol] <-> Succinate [extracellular space]

388. sucrose transport via PEP:Pyr PTS (SUCpts), EC 2.7.1.69
   Phosphoenolpyruvate [cytosol] + Sucrose [extracellular space] -> Pyruvate [cytosol] + Sucrose 6-phosphate [cytosol]
   Genes: SAG0068_RS114630 and SAG0068_RS111950 and unknown gene and SAG0068_RS111950

389. transport of D-Glucuronate S-4-Hydroxywarfarin Glucuronate (S_4OH_WARF_GLCt)
   S-4-Hydroxywarfarin Glucuronate [extracellular space] -> S-4-Hydroxywarfarin Glucuronate [cytosol]
   Genes: 1105261.3.1569_58.peg

390. beta-glucuronidase reaction product export S-4-Hydroxywarfarin (S_4OH_WARFte)
   S-4-Hydroxywarfarin [cytosol] -> S-4-Hydroxywarfarin [extracellular space]

391. transport of D-Glucuronate S-6-Hydroxywarfarin Glucuronate (S_6OH_WARF_GLCt)
   S-6-Hydroxywarfarin Glucuronate [extracellular space] -> S-6-Hydroxywarfarin Glucuronate [cytosol]
   Genes: 1105261.3.1569_58.peg

392. beta-glucuronidase reaction product export S-6-Hydroxywarfarin (S_6OH_WARFte)
   S-6-Hydroxywarfarin [cytosol] -> S-6-Hydroxywarfarin [extracellular space]

393. transport of D-Glucuronate N-(2-Methyl-3-Chlorophenyl)-Anthranilic Acid (TATt)
   N-(2-Methyl-3-Chlorophenyl)-Anthranilic Acid [extracellular space] -> N-(2-Methyl-3-Chlorophenyl)-Anthranilic Acid [cytosol]
   Genes: 1105261.3.1569_58.peg

394. transport of D-Glucuronate Troglitazone Glucuronide (TGZ_GLCt)
   Troglitazone Glucuronide [extracellular space] -> Troglitazone Glucuronide [cytosol]
   Genes: 1105261.3.1569_58.peg

395. beta-glucuronidase reaction product export Troglitazone (TGZte)
   Troglitazone [cytosol] -> Troglitazone [extracellular space]

396. thiamine transport via ABC system (THMabc)
   ATP [cytosol] + Water [cytosol] + Thiamin [extracellular space] -> ADP [cytosol] + proton [cytosol] + hydrogenphosphate [cytosol] + Thiamin [cytosol]
   Genes: SAG0068_RS0111410 and SAG0068_RS113010 and unknown gene

397. L-threonine reversible transport via proton symport (THRt2r)
   proton [extracellular space] + L-threonine [extracellular space] <-> proton [cytosol] + L-threonine [cytosol]

398. beta-glucuronidase reaction product export thiomethyl-sulphoxide-conjugate-acetaminophen (THSACMPte)
   thiomethyl-sulphoxide-conjugate-acetaminophen [cytosol] -> thiomethyl-sulphoxide-conjugate-acetaminophen [extracellular space]

399. beta-glucuronidase reaction product export Tolfenamic Acid 1A (TLF_A_1Ate)
   Tolfenamic Acid 1A [cytosol] -> Tolfenamic Acid 1A [extracellular space]

400. beta-glucuronidase reaction product export Tolfenamic Acid 1B (TLF_A_1Bte)
   Tolfenamic Acid 1B [cytosol] -> Tolfenamic Acid 1B [extracellular space]

401. beta-glucuronidase reaction product export Tolfenamic Acid 1X (TLF_A_1Xte)
   Tolfenamic Acid 1X [cytosol] -> Tolfenamic Acid 1X [extracellular space]

402. beta-glucuronidase reaction product export Tolfenamic Acid 2A (TLF_A_2Ate)
   Tolfenamic Acid 2A [cytosol] -> Tolfenamic Acid 2A [extracellular space]

403. beta-glucuronidase reaction product export Tolfenamic Acid 2 (TLF_A_2te)
   Tolfenamic Acid 2 [cytosol] -> Tolfenamic Acid 2 [extracellular space]

404. beta-glucuronidase reaction product export Tolfenamic Acid 3 (TLF_A_3te)
   Tolfenamic Acid 3 [cytosol] -> Tolfenamic Acid 3 [extracellular space]

405. beta-glucuronidase reaction product export Tolfenamic Acid 4 (TLF_A_4te)
   Tolfenamic Acid 4 [cytosol] -> Tolfenamic Acid 4 [extracellular space]

406. transport of D-Glucuronate N-(2-Hydroxymethyl-3-Chlorophenyl)-Anthranilic Acid (TLF_A_M1t)
   N-(2-Hydroxymethyl-3-Chlorophenyl)-Anthranilic Acid [extracellular space] -> N-(2-Hydroxymethyl-3-Chlorophenyl)-Anthranilic Acid [cytosol]
   Genes: 1105261.3.1569_58.peg

407. transport of D-Glucuronate N-(2-Hydroxymethyl-3-Chloro-4-Hydroxyphenyl)-Anthranilic Acid (TLF_A_M2t)
   N-(2-Hydroxymethyl-3-Chloro-4-Hydroxyphenyl)-Anthranilic Acid [extracellular space] -> N-(2-Hydroxymethyl-3-Chloro-4-Hydroxyphenyl)-Anthranilic Acid [cytosol]
   Genes: 1105261.3.1569_58.peg

408. transport of D-Glucuronate N-(2-Formyl-3-Chlorophenyl) Anthranilic Acid (TLF_A_M3t)
   N-(2-Formyl-3-Chlorophenyl) Anthranilic Acid [extracellular space] -> N-(2-Formyl-3-Chlorophenyl) Anthranilic Acid [cytosol]
   Genes: 1105261.3.1569_58.peg

409. transport of D-Glucuronate Tolfenamic Acid M4A (TLF_A_M4At)
   Tolfenamic Acid M4A [extracellular space] -> Tolfenamic Acid M4A [cytosol]
   Genes: 1105261.3.1569_58.peg

410. transport of D-Glucuronate N-(2-Methyl-3- Chloro-4-Hydroxyphenyl)-Anthranilic Acid (TLF_A_M4t)
   N-(2-Methyl-3- Chloro-4-Hydroxyphenyl)-Anthranilic Acid [extracellular space] -> N-(2-Methyl-3- Chloro-4-Hydroxyphenyl)-Anthranilic Acid [cytosol]
   Genes: 1105261.3.1569_58.peg

411. transport of D-Glucuronate Tolfenamic Acid M5A (TLF_A_M5At)
   Tolfenamic Acid M5A [extracellular space] -> Tolfenamic Acid M5A [cytosol]
   Genes: 1105261.3.1569_58.peg

412. transport of D-Glucuronate Tolfenamic Acid M5B (TLF_A_M5Bt)
   Tolfenamic Acid M5B [extracellular space] -> Tolfenamic Acid M5B [cytosol]
   Genes: 1105261.3.1569_58.peg

413. transport of D-Glucuronate N-(2-Carboxy-3-Chlorophenyl)-Anthranilic Acid (TLF_A_M6t)
   N-(2-Carboxy-3-Chlorophenyl)-Anthranilic Acid [extracellular space] -> N-(2-Carboxy-3-Chlorophenyl)-Anthranilic Acid [cytosol]
   Genes: 1105261.3.1569_58.peg

414. transport of D-Glucuronate N-(2-Methyl-3-Chloro-4-Metoxyphenyl)-Anthranilic Acid (TLF_A_M9t)
   N-(2-Methyl-3-Chloro-4-Metoxyphenyl)-Anthranilic Acid [extracellular space] -> N-(2-Methyl-3-Chloro-4-Metoxyphenyl)-Anthranilic Acid [cytosol]
   Genes: 1105261.3.1569_58.peg

415. beta-glucuronidase reaction product export Tolfenamic Acid (TLF_Ate)
   Tolfenamic Acid [cytosol] -> Tolfenamic Acid [extracellular space]

416. transport of D-Glucuronate Telmisartan Glucuronide (TLMS_GLCt)
   Telmisartan Glucuronide [extracellular space] -> Telmisartan Glucuronide [cytosol]
   Genes: 1105261.3.1569_58.peg

417. beta-glucuronidase reaction product export Telmisartan (TLMSte)
   Telmisartan [cytosol] -> Telmisartan [extracellular space]

418. beta-glucuronidase reaction product export thiomethyl-conjugate-acetaminophen (TMACMPte)
   thiomethyl-conjugate-acetaminophen [cytosol] -> thiomethyl-conjugate-acetaminophen [extracellular space]

419. transport of D-Glucuronate Tolcapone N-Acetyl Amino Glucuronide (TOLCP_AC_GLCt)
   Tolcapone N-Acetyl Amino Glucuronide [extracellular space] -> Tolcapone N-Acetyl Amino Glucuronide [cytosol]
   Genes: 1105261.3.1569_58.peg

420. beta-glucuronidase reaction product export Tolcapone N-Acetyl Amino Metabolite (TOLCP_ACte)
   Tolcapone N-Acetyl Amino Metabolite [cytosol] -> Tolcapone N-Acetyl Amino Metabolite [extracellular space]

421. transport of D-Glucuronate Tolcapone Amine Glucuronide (TOLCP_AM_GLCt)
   Tolcapone Amine Glucuronide [extracellular space] -> Tolcapone Amine Glucuronide [cytosol]
   Genes: 1105261.3.1569_58.peg

422. beta-glucuronidase reaction product export Tolcapone Amine Derivative (TOLCP_AMte)
   Tolcapone Amine Derivative [cytosol] -> Tolcapone Amine Derivative [extracellular space]

423. transport of D-Glucuronate Tolcapone 3-Beta-D-Glucuronide (TOLCP_GLCt)
   Tolcapone 3-Beta-D-Glucuronide [extracellular space] -> Tolcapone 3-Beta-D-Glucuronide [cytosol]
   Genes: 1105261.3.1569_58.peg

424. beta-glucuronidase reaction product export Tolcapone?è (TOLCPte)
   Tolcapone [cytosol] -> Tolcapone [extracellular space]

425. beta-glucuronidase reaction product export Tempol Hydroxylamine (TPNOHte)
   Tempol Hydroxylamine [cytosol] -> Tempol Hydroxylamine [extracellular space]

426. transport of D-Glucuronate Tempol 1-O-Glucuronide And 4-O-Glucoside (TPNO_1GLC_4Gt)
   Tempol 1-O-Glucuronide And 4-O-Glucoside [extracellular space] -> Tempol 1-O-Glucuronide And 4-O-Glucoside [cytosol]
   Genes: 1105261.3.1569_58.peg

427. transport of D-Glucuronate Tempol 4-O-Glucuronide (TPNO_4GLCt)
   Tempol 4-O-Glucuronide [extracellular space] -> Tempol 4-O-Glucuronide [cytosol]
   Genes: 1105261.3.1569_58.peg

428. beta-glucuronidase reaction product export Tempol 4-O-Glucoside (TPNO_4Gte)
   Tempol 4-O-Glucoside [cytosol] -> Tempol 4-O-Glucoside [extracellular space]

429. trehalose transport via PEP:Pyr PTS (TREpts), EC 2.7.1.69
   Phosphoenolpyruvate [cytosol] + Trehalose [extracellular space] -> Pyruvate [cytosol] + alpha,alpha-Trehalose 6-phosphate [cytosol]
   Genes: SAG0068_RS120255 and SAG0068_RS114630 and unknown gene and SAG0068_RS120255

430. L-tryptophan reversible transport via proton symport (TRPt2r)
   proton [extracellular space] + L-tryptophan [extracellular space] <-> proton [cytosol] + L-tryptophan [cytosol]

431. transport of D-Glucuronate thiomethyl-sulphoxide-acetaminophen-glucuronide (TSACMGLUCt)
   thiomethyl-sulphoxide-acetaminophen-glucuronide [extracellular space] -> thiomethyl-sulphoxide-acetaminophen-glucuronide [cytosol]
   Genes: 1105261.3.1569_58.peg

432. L-tyrosine reversible transport via proton symport (TYRt2r)
   proton [extracellular space] + L-tyrosine [extracellular space] <-> proton [cytosol] + L-tyrosine [cytosol]

433. uracil transport in via proton symport (URAt2)
   proton [extracellular space] + uracil [extracellular space] -> proton [cytosol] + uracil [cytosol]
   Genes: WP_000174081.1 or SAG0068_RS118640

434. L-valine transport via ABC system (VALabc)
   ATP [cytosol] + Water [cytosol] + L-valine [extracellular space] -> ADP [cytosol] + proton [cytosol] + hydrogenphosphate [cytosol] + L-valine [cytosol]
   Genes: SAG0068_RS112480 or SAG0068_RS112470 or SAG0068_RS112475 or SAG0068_RS112465

435. L-valine reversible transport via proton symport (VALt2r)
   proton [extracellular space] + L-valine [extracellular space] <-> proton [cytosol] + L-valine [cytosol]
   Genes: SAG0068_RS112205 or SAG0068_RS112570

436. xanthine transport in via proton symport (XANt2)
   proton [extracellular space] + Xanthine [extracellular space] -> proton [cytosol] + Xanthine [cytosol]
   Genes: WP_000671140.1 or SAG0068_RS118920

437. Transport of estriol-16-glucuronide (estriolup)
   16-Glucuronide-estriol [extracellular space] -> 16-Glucuronide-estriol [cytosol]
   Genes: 1105261.3.1569_58.peg

438. Major Facilitator(MFS) TCDB:2.A.1.14.6 (r2137)
   Chloride [extracellular space] <-> Chloride [cytosol]
   Genes: SAG0068_RS117695 or SAG0068_RS118430

439. 7-Aminoclonazepam transport, reversible, hypothetical reaction (t7ACZP)
   7-Aminoclonazepam [extracellular space] <-> 7-Aminoclonazepam [cytosol]

440. 7-Amino Nitrozepam transport, reversible, hypothetical reaction (tANZP)
   7-Amino Nitrozepam [extracellular space] <-> 7-Amino Nitrozepam [cytosol]

441. Clonazepam transport, reversible, hypothetical reaction (tCZP)
   Clonazepam [extracellular space] <-> Clonazepam [cytosol]

442. Nitrosochloramphenicol transport, reversible, hypothetical reaction (tNCAP)
   Nitrosochloramphenicol [extracellular space] <-> Nitrosochloramphenicol [cytosol]

443. Nitrazepam transport, reversible, hypothetical reaction (tNZP)
   Nitrazepam, Benzalin, Neozepam [extracellular space] <-> Nitrazepam, Benzalin, Neozepam [cytosol]

444. cadmium transport out via antiport, reversible (CD2t6r)
   Cadmium [cytosol] + proton [extracellular space] + potassium [extracellular space] <-> Cadmium [extracellular space] + proton [cytosol] + potassium [cytosol]
   Genes: SAG0068_RS116185

445. potassium transport via uniport reversible (facilitated diffusion) (Kt1r)
   potassium [extracellular space] <-> potassium [cytosol]

446. potassium proton antiporter irreversible (Kt3)
   proton [extracellular space] + potassium [cytosol] -> proton [cytosol] + potassium [extracellular space]
   Genes: (SAG0068_RS112420 or SAG0068_RS112235) or (SAG0068_RS112425 or SAG0068_RS112230)

447. Zinc transport out via antiport (ZN2t4)
   proton [extracellular space] + potassium [extracellular space] + Zinc [cytosol] <-> proton [cytosol] + potassium [cytosol] + Zinc [extracellular space]
   Genes: SAG0068_RS116185

448. zinc transport via ABC system (ZNabc), EC 3.6.3.5
   ATP [cytosol] + Water [cytosol] + Zinc [extracellular space] -> ADP [cytosol] + proton [cytosol] + hydrogenphosphate [cytosol] + Zinc [cytosol]
   Genes: SAG0068_RS117625 and SAG0068_RS117620 and unknown gene

449. beta-glucuronidase reaction product export Chloramphenicol (CHLPHNCLte)
   Chloramphenicol [cytosol] -> Chloramphenicol [extracellular space]

450. Chloramphenicol transport, reversible, hypothetical reaction (tCAP)
   Chloramphenicol [extracellular space] <-> Chloramphenicol [cytosol]

451. Copper transport via ABC system (Cuabc), EC 3.6.3.4
   ATP [cytosol] + Cu2+ [extracellular space] + Water [cytosol] -> ADP [cytosol] + Cu2+ [cytosol] + proton [cytosol] + hydrogenphosphate [cytosol]
   Genes: SAG0068_RS115115

452. Copper export via ATPase (Cut1), EC 3.6.3, 3.6.3.4
   ATP [cytosol] + Cu2+ [cytosol] + Water [cytosol] -> ADP [cytosol] + Cu2+ [extracellular space] + proton [cytosol] + hydrogenphosphate [cytosol]
   Genes: SAG0068_RS115115

453. transport of D-Glucuronate Hesperetin 3-O-Glucuronide (Aglycone Of Hesperidin) (HST_3_GLCt)
   Hesperetin 3-O-Glucuronide (Aglycone Of Hesperidin) [extracellular space] -> Hesperetin 3-O-Glucuronide (Aglycone Of Hesperidin) [cytosol]
   Genes: 1105261.3.1569_58.peg

454. beta-glucuronidase reaction product export Hesperetin 3-O-Glucuronide (Aglycone Of Hesperidin) (HST_3_GLCte)
   Hesperetin 3-O-Glucuronide (Aglycone Of Hesperidin) [cytosol] -> Hesperetin 3-O-Glucuronide (Aglycone Of Hesperidin) [extracellular space]

455. transport of D-Glucuronate Hesperetin 7-O-Glucuronide (Aglycone Of Hesperidin) (HST_7_GLCt)
   Hesperetin 7-O-Glucuronide (Aglycone Of Hesperidin) [extracellular space] -> Hesperetin 7-O-Glucuronide (Aglycone Of Hesperidin) [cytosol]
   Genes: 1105261.3.1569_58.peg

456. beta-glucuronidase reaction product export Hesperetin 7-O-Glucuronide (Aglycone Of Hesperidin) (HST_7_GLCte)
   Hesperetin 7-O-Glucuronide (Aglycone Of Hesperidin) [cytosol] -> Hesperetin 7-O-Glucuronide (Aglycone Of Hesperidin) [extracellular space]

457. magnesium transport via ABC system (MG2abc), EC 3.6.3.2
   ATP [cytosol] + Water [cytosol] + magnesium [extracellular space] -> ADP [cytosol] + proton [cytosol] + magnesium [cytosol] + hydrogenphosphate [cytosol]

458. magnesium transport in/out via permease (no H+) (MGt5)
   magnesium [cytosol] <-> magnesium [extracellular space]
   Genes: (QOR44_RS04195 [WP_000634649.1] or QOR44_RS08320 [WP_000812124.1]) or (SAG0068_RS111880 or SAG0068_RS118145 or SAG0068_RS112830)

459. D-ribose transport out via ABC system (RIBABCte)
   ATP [cytosol] + Water [cytosol] + D-ribose [cytosol] -> ADP [cytosol] + proton [cytosol] + hydrogenphosphate [cytosol] + D-ribose [extracellular space]
   Genes: SAG0068_RS119745 and SAG0068_RS119735 and SAG0068_RS119740 and SAG0068_RS119730

460. D-ribose transport via ABC system (RIBabc), EC 3.6.3.17
   ATP [cytosol] + Water [cytosol] + D-ribose [extracellular space] -> ADP [cytosol] + proton [cytosol] + hydrogenphosphate [cytosol] + D-ribose [cytosol]
   Genes: SAG0068_RS119730 and SAG0068_RS119740 and SAG0068_RS119745 and SAG0068_RS119735

461. transport of D-Glucuronate N-(2-Methyl-3-Chloro-5-Hydroxyphenyl)-Anthranilic Acid (TLF_A_M5t)
   N-(2-Methyl-3-Chloro-5-Hydroxyphenyl)-Anthranilic Acid [extracellular space] -> N-(2-Methyl-3-Chloro-5-Hydroxyphenyl)-Anthranilic Acid [cytosol]
   Genes: 1105261.3.1569_58.peg

462. beta-glucuronidase reaction product export N-(2-Methyl-3-Chloro-5-Hydroxyphenyl)-Anthranilic Acid (TLF_A_M5te)
   N-(2-Methyl-3-Chloro-5-Hydroxyphenyl)-Anthranilic Acid [cytosol] -> N-(2-Methyl-3-Chloro-5-Hydroxyphenyl)-Anthranilic Acid [extracellular space]